F. saccharivorans DSM26062 (complicatedZ/CGP): Pantothenate and CoA biosynthesis
Organism: an organism or community that the file does not name
11 reactions and 9 genes.
The model file names no subsystems; reactions are grouped by the subsystem or pathway that their identifiers have in BiGG, VMH, KEGG or MetaCyc, so a group may be only a fragment of its pathway.

reaction | equation | compartment | EC | gene rule | PMID
rxn01790_c0: (R)-Pantoate:NADP+ 2-oxidoreductase | NADP + Pantoate ⇌ NADPH + H+ + 2-Dehydropantoate | cytosol | 1.1.1.169 | HJPPFMEN_01221 or HJPPFMEN_01623 | -
rxn02186_c0: 2,3-Dihydroxy-3-methylbutanoate:NADP+ oxidoreductase (isomerizing) | NADPH + H+ + ALCTT ⇌ NADP + 2,3-Dihydroxy-isovalerate | cytosol | 1.1.1.86 | HJPPFMEN_00903 | -
rxn00898_c0: 2,3-Dihydroxy-3-methylbutanoate hydro-lyase | 2,3-Dihydroxy-isovalerate → H2O + 3-Methyl-2-oxobutanoate | cytosol | 4.2.1.9 | HJPPFMEN_00189 | -
rxn12510_c0: ATP:pantothenate 4'-phosphotransferase | ATP + PAN → ADP + H+ + 4-phosphopantothenate | cytosol | 2.7.1.33 | HJPPFMEN_02593 or HJPPFMEN_03044 | -
rxn09177_c0: (R)-4'-Phosphopantothenate:L-cysteine ligase | CTP + L-Cysteine + 4-phosphopantothenate → PPi + CMP + 2 H+ + (R)-4'-Phosphopantothenoyl-L-cysteine | cytosol | 6.3.2.5 | HJPPFMEN_03045 | -
rxn02341_c0: N-[(R)-4'-Phosphopantothenoyl]-L-cysteine carboxy-lyase | H+ + (R)-4'-Phosphopantothenoyl-L-cysteine → CO2 + Phosphopantetheine | cytosol | 4.1.1.36 | HJPPFMEN_03045 | -
rxn02175_c0: ATP:pantetheine-4'-phosphate adenylyltransferase | ATP + Phosphopantetheine → PPi + Dephospho-CoA | cytosol | 2.7.7.3 | HJPPFMEN_00983 | -
rxn00100_c0: ATP:dephospho-CoA 3'-phosphotransferase | ATP + Dephospho-CoA → ADP + CoA + H+ | cytosol | 2.7.1.24 | HJPPFMEN_01969 | -
rxn12512_c0: (R)-4'-Phosphopantothenate:L-cysteine ligase | ATP + L-Cysteine + 4-phosphopantothenate → PPi + AMP + 2 H+ + (R)-4'-Phosphopantothenoyl-L-cysteine | cytosol | 6.3.2.5, 6.3.2.51 | HJPPFMEN_03045 | -
rxn03047_c0: ATP:pantothenate 4'-phosphotransferase | ATP + N-Pantothenoylcysteine → ADP + H+ + (R)-4'-Phosphopantothenoyl-L-cysteine | cytosol | 2.7.1.33 | HJPPFMEN_02593 or HJPPFMEN_03044 | -
rxn02128_c0: ATP:pantothenate 4'-phosphotransferase | ATP + Pantetheine → ADP + H+ + Phosphopantetheine | cytosol | 2.7.1.33, 2.7.1.34 | HJPPFMEN_02593 or HJPPFMEN_03044 | -